Cysteine Metabolism in Bacteroides xylanisolvens SD CC 2a
Subsystem of Bacteroides ovatus SD CC 2a (cgj-tang/MAMBO_MCMC_run), a genome-scale metabolic model of Bacteroides xylanisolvens SD CC 2a. It holds 5 reactions and 11 genes.
The model file names no subsystems; reactions are grouped by the subsystem or pathway that their identifiers have in BiGG, VMH, KEGG or MetaCyc, so a group may be only a fragment of its pathway.

1. alanyl aminopeptidase (cys-gly) (AMPTASECG), EC 3.4.11.1
   L-cysteinylglycine + H2O → L-cysteine + Glycine  (cytosol)
   Genes: 0000000.0.peg.2600 or 0000000.0.peg.271 or 0000000.0.peg.3428 or 0000000.0.peg.3883 or 0000000.0.peg.994

2. 3',5'-bisphosphate nucleotidase (BPNT), EC 3.1.3.7
   H2O + adenosine 3',5'-bismonophosphate(4-) → AMP + phosphate  (cytosol)
   Genes: 0000000.0.peg.723

3. cysteine synthase (CYSS), EC 2.5.1.47
   O-Acetyl-L-serine + Hydrogen sulfide → acetate + L-cysteine + H+  (cytosol)
   Genes: 702444.3.peg.1619 or 702444.3.peg.4818

4. Sulfate adenyltransferase (SADT2), EC 2.7.7.4
   ATP + GTP + H2O + sulfate → 5'-adenylyl sulfate(2-) + GDP + phosphate + Diphosphate  (cytosol)
   Genes: 702444.3.peg.726 and 702444.3.peg.727

5. adenylyl-sulfate kinase (ADSK), EC 2.7.1.25
   5'-adenylyl sulfate(2-) + ATP → ADP + H+ + (2R,3S,4R,5R)-5-(6-amino-9H-purin-9-yl)-4-hydroxy-2-({[(sulfonatooxy)phosphinato]oxy}methyl)oxolan-3-yl phosphate  (cytosol)
   Genes: 702444.3.peg.725